One subsystem of NCI_H226_Zielinski_2017_core (PhysiCelldFBA/dfba_sbml_models), a genome-scale metabolic model of Homo sapiens: 27 reactions and 22 genes.
The model file names no subsystems; reactions are grouped by the subsystem or pathway that their identifiers have in BiGG, VMH, KEGG or MetaCyc, so a group may be only a fragment of its pathway.

1. 3-methyl-2-oxobutanoate mitochondrial transport via proton symport
   3-Methyl-2-oxobutanoate [cytosol] + H+ [cytosol] ⇌ 3-Methyl-2-oxobutanoate [mitochondrion] + H+ [mitochondrion]

2. 3-Methyl-2-oxopentanoate mitochondrial transport via proton symport
   (S)-3-Methyl-2-oxopentanoate [cytosol] + H+ [cytosol] ⇌ (S)-3-Methyl-2-oxopentanoate [mitochondrion] + H+ [mitochondrion]

3. 4-methyl-2-oxopentanoate mitochondrial transport  via proton symport
   4-Methyl-2-oxopentanoate [cytosol] + H+ [cytosol] ⇌ 4-Methyl-2-oxopentanoate [mitochondrion] + H+ [mitochondrion]

4. Acetoacetate mitochondrial transport via H+ symport
   Acetoacetate [cytosol] + H+ [cytosol] ⇌ Acetoacetate [mitochondrion] + H+ [mitochondrion]
   Genes: SLC16A1

5. O-acetylcarnintine transport into mitochondria via diffusion
   O-Acetylcarnitine [cytosol] → O-Acetylcarnitine [mitochondrion]
   Genes: SLC25A20

6. arginine mitochondrial transport via ornithine carrier
   L-Arginine [cytosol] + H+ [mitochondrion] ⇌ H+ [cytosol] + L-Arginine [mitochondrion]
   Genes: SLC25A2 or SLC25A15

7. L-asparagine transport, mitochondrial
   L-Asparagine [cytosol] ⇌ L-Asparagine [mitochondrion]

8. aspartate-glutamate mitochondrial shuttle
   L-Glutamate [cytosol] + H+ [cytosol] + L-Aspartate [mitochondrion] ⇌ L-Aspartate [cytosol] + L-Glutamate [mitochondrion] + H+ [mitochondrion]
   Genes: SLC25A12 or SLC25A13

9. L-glutamate reversible transport via proton symport, mitochondrial
   L-Glutamate [cytosol] + H+ [cytosol] ⇌ L-Glutamate [mitochondrion] + H+ [mitochondrion]
   Genes: SLC25A12 or SLC25A13 or SLC25A22 or SLC25A18

10. ADP/ATP transporter, mitochondrial, EC 2.7.4.6
   ADP [cytosol] + ATP [mitochondrion] ⇌ ATP [cytosol] + ADP [mitochondrion]
   Genes: SLC25A4 or SLC25A5 or SLC25A6

11. CO2 transport (diffusion), mitochondrial
   CO2 [cytosol] ⇌ CO2 [mitochondrion]

12. L-carnitine transport out of mitochondria via diffusion
   L-Carnitine [mitochondrion] ⇌ L-Carnitine [cytosol]
   Genes: SLC25A20

13. fumarate transport, mitochondrial
   Fumarate [cytosol] + Phosphate [mitochondrion] ⇌ Phosphate [cytosol] + Fumarate [mitochondrion]
   Genes: SLC25A10

14. L-glutamine transport via electroneutral transporter
   L-Glutamine [cytosol] ⇌ L-Glutamine [mitochondrion]

15. glycine passive transport to mitochondria
   Glycine [cytosol] ⇌ Glycine [mitochondrion]

16. H2O transport, mitochondrial
   H2O [cytosol] ⇌ H2O [mitochondrion]
   Genes: AQP8

17. Uncoupling protein
   H+ [cytosol] ⇌ H+ [mitochondrion]
   Genes: UCP3 or UCP1 or UCP2 or UCP3 or SLC25A27 or SLC25A14 or SLC25A14

18. Lysine mitochondrial transport via ornithine carrier
   L-Lysine [cytosol] + H+ [mitochondrion] ⇌ H+ [cytosol] + L-Lysine [mitochondrion]
   Genes: SLC25A2 or SLC25A15

19. O2 transport (diffusion)
   O2 [cytosol] ⇌ O2 [mitochondrion]

20. ornithine mitochondrial transport via proton antiport
   H+ [cytosol] + Ornithine [mitochondrion] ⇌ Ornithine [cytosol] + H+ [mitochondrion]
   Genes: SLC25A2 or SLC25A15

21. ornithine mitochondrial transport exchange with citruline
   L-Citrulline [cytosol] + H+ [cytosol] + Ornithine [mitochondrion] ⇌ Ornithine [cytosol] + L-Citrulline [mitochondrion] + H+ [mitochondrion]
   Genes: SLC25A15 or SLC25A2

22. phosphatidylethanolamine scramblase
   phosphatidylethanolamine (homo sapiens) [cytosol] ⇌ phosphatidylethanolamine (homo sapiens) [mitochondrion]

23. L-proline transport, mitochondrial
   L-Proline [cytosol] ⇌ L-Proline [mitochondrion]

24. phosphatidylserine flippase
   ATP [cytosol] + H2O [cytosol] + phosphatidylserine (homo sapiens) [cytosol] → ADP [cytosol] + H+ [cytosol] + Phosphate [cytosol] + phosphatidylserine (homo sapiens) [mitochondrion]
   Genes: ATP8A1 or ATP10A

25. pyruvate mitochondrial transport via proton symport
   H+ [cytosol] + Pyruvate [cytosol] ⇌ H+ [mitochondrion] + Pyruvate [mitochondrion]
   Genes: SLC16A1

26. alpha-ketoglutarate/malate transporter
   L-Malate [cytosol] + 2-Oxoglutarate [mitochondrion] ⇌ 2-Oxoglutarate [cytosol] + L-Malate [mitochondrion]
   Genes: SLC25A11

27. citrate transport, mitochondrial
   Citrate [cytosol] + L-Malate [mitochondrion] ⇌ L-Malate [cytosol] + Citrate [mitochondrion]
   Genes: SLC25A1

Genes: SLC16A1, SLC25A20, SLC25A11, SLC25A2, SLC25A15, SLC25A12, SLC25A13, SLC25A4, SLC25A5, SLC25A6, SLC25A1, SLC25A10, SLC25A22, SLC25A18, AQP8, UCP3, UCP1, UCP2, SLC25A27, SLC25A14, ATP8A1, ATP10A

Subsystem: Transport, Mitochondrial